Pyrimidine synthesis in Blautia torques ERR2230104
Subsystem of AGORA2 Blautia torques ERR2230104, a genome-scale metabolic model of Blautia torques ERR2230104, version 2.01. It holds 12 reactions and 22 genes.

1. Carbamoyl-Phosphate Synthase (Glutamine-Hydrolysing) (CBPS), EC 6.3.5.5
   2 ATP + L-glutamine + H2O + Bicarbonate → 2 ADP + Carbamoyl phosphate + L-glutamate + 2 H+ + phosphate  (cytosol)
   Genes: ERR2230104.contigs.RAST.CDS.1030 and (ERR2230104.contigs.RAST.CDS.1758 or ERR2230104.contigs.RAST.CDS.1031)

2. aspartate carbamoyltransferase (ASPCT), EC 2.1.3.2
   L-aspartate + Carbamoyl phosphate → N-Carbamoyl-L-aspartate + H+ + phosphate  (cytosol)
   Genes: (ERR2230104.contigs.RAST.CDS.1919 or ERR2230104.contigs.RAST.CDS.986) or (ERR2230104.contigs.RAST.CDS.1918 or ERR2230104.contigs.RAST.CDS.987)

3. Dihydroorotase (DHORTS), EC 3.5.2.3
   (S)-dihydroorotate + H2O ⇌ N-Carbamoyl-L-aspartate + H+  (cytosol)
   Genes: ERR2230104.contigs.RAST.CDS.2142

4. CTP Synthase (Glutamine) (CTPS2), EC 6.3.4.2
   ATP + L-glutamine + H2O + UTP → ADP + CTP + L-glutamate + 2 H+ + phosphate  (cytosol)
   Genes: ERR2230104.contigs.RAST.CDS.1028

5. dihydoorotic acid dehydrogenase (quinone8) (DHORD2), EC 1.3.5.2
   (S)-dihydroorotate + Ubiquinone-8 → Orotate + Ubiquinol-8  (cytosol)
   Genes: ERR2230104.contigs.RAST.CDS.1483 and ERR2230104.contigs.RAST.CDS.1484

6. Orotidine-5-phosphate pyrophosphate phosphoribosyltransferase (OROTPT), EC 2.4.2.10
   Orotate + 5-Phospho-alpha-D-ribose 1-diphosphate → Orotidine 5-phosphate + Diphosphate  (cytosol)
   Genes: ERR2230104.contigs.RAST.CDS.69

7. Orotidine-5-Phosphate Decarboxylase (OMPDC), EC 4.1.1.23
   H+ + Orotidine 5-phosphate → CO2 + UMP  (cytosol)
   Genes: ERR2230104.contigs.RAST.CDS.1485

8. dihydroorotic acid (menaquinone-8) (DHORD5), EC 1.3.5.2
   (S)-dihydroorotate + Menaquinone 8 → Menaquinol 8 + Orotate  (cytosol)
   Genes: ERR2230104.contigs.RAST.CDS.1484 and ERR2230104.contigs.RAST.CDS.1483

9. Uridine Kinase (ATP:Uridine) (URIK1), EC 2.7.1.213, 2.7.1.48
   ATP + Uridine → ADP + H+ + UMP  (cytosol)
   Genes: ERR2230104.contigs.RAST.CDS.808

10. uridine kinase (GTP:Uridine) (URIK2), EC 2.7.1.48
   GTP + Uridine → GDP + H+ + UMP  (cytosol)
   Genes: ERR2230104.contigs.RAST.CDS.808

11. uridine kinase (ITP:Uridine) (URIK3), EC 2.7.1.48
   ITP(3-) + Uridine → H+ + IDP(3-) + UMP  (cytosol)
   Genes: ERR2230104.contigs.RAST.CDS.808

12. yUMP synthetase (YUMPS), EC 4.2.1.70
   alpha-D-Ribose 5-phosphate + uracil ⇌ H2O + Pseudouridine 5-phosphate  (cytosol)
   Genes: (ERR2230104.contigs.RAST.CDS.1963 and (ERR2230104.contigs.RAST.CDS.2049 or ERR2230104.contigs.RAST.CDS.1364 or ERR2230104.contigs.RAST.CDS.2219)) or unknown genes and ERR2230104.contigs.RAST.CDS.2028 and ERR2230104.contigs.RAST.CDS.2023 and (ERR2230104.contigs.RAST.CDS.1980 or ERR2230104.contigs.RAST.CDS.1533) and unknown gene)